The Consensus Genome-Scale Metabolic Model of Yeast (hongzhonglu/AlphaGEM): Sphingoglycolipid metabolism (part 2 of 2)
Organism: Saccharomyces cerevisiae S288C
170 reactions and 6 genes.

- ceramide-2 (C26) [Golgi] + 1-phosphatidyl-1D-myo-inositol (1-16:0, 2-16:1) [Golgi membrane] → inositol-P-ceramide B (C26) [Golgi] + diglyceride (1-16:0, 2-16:1) [Golgi membrane]. IPC synthase (PI (1-16:0, 2-16:1) ceramide-2 (C26)) (EC 2.-.-.-), encoded by KEI1 [YDR367W] and AUR1 [YKL004W]. PMID 18296751, 9092515.
- GDP-alpha-D-mannose + inositol-P-ceramide B (C26) → GDP + H+ + mannosylinositol phosphorylceramide B (C26) in the Golgi. MIPC synthase (EC 2.-.-.-, 2.4.-.-), encoded by (CSG2 [YBR036C] and CSH1 [YBR161W]) or (CSG2 [YBR036C] and SUR1 [YPL057C]). PMID 12954640, 18296751. model.S(604,602) curated (PR #222)
- mannosylinositol phosphorylceramide B (C26) [Golgi] + 1-phosphatidyl-1D-myo-inositol (1-16:0, 2-16:1) [Golgi membrane] → inositol phosphomannosylinositol phosphoceramide B (C26) [Golgi] + diglyceride (1-16:0, 2-16:1) [Golgi membrane]. inositolphosphotransferase (PI (1-16:0, 2-16:1) MIPC-B (C26)) (EC 2.-.-.-), encoded by IPT1 [YDR072C]. PMID 18296751, 9368028.
- mannosylinositol phosphorylceramide B (C26) [Golgi] + 1-phosphatidyl-1D-myo-inositol (1-16:1, 2-16:1) [Golgi membrane] → inositol phosphomannosylinositol phosphoceramide B (C26) [Golgi] + diglyceride (1-16:1, 2-16:1) [Golgi membrane]. inositolphosphotransferase (PI (1-16:1, 2-16:1) MIPC-B (C26)) (EC 2.-.-.-), encoded by IPT1 [YDR072C]. PMID 18296751, 9368028.
- mannosylinositol phosphorylceramide B (C26) [Golgi] + 1-phosphatidyl-1D-myo-inositol (1-18:0, 2-16:1) [Golgi membrane] → inositol phosphomannosylinositol phosphoceramide B (C26) [Golgi] + diglyceride (1-18:0, 2-16:1) [Golgi membrane]. inositolphosphotransferase (PI (1-18:0, 2-16:1) MIPC-B (C26)) (EC 2.-.-.-), encoded by IPT1 [YDR072C]. PMID 18296751, 9368028.
- mannosylinositol phosphorylceramide B (C26) [Golgi] + 1-phosphatidyl-1D-myo-inositol (1-18:1, 2-16:1) [Golgi membrane] → inositol phosphomannosylinositol phosphoceramide B (C26) [Golgi] + diglyceride (1-18:1, 2-16:1) [Golgi membrane]. inositolphosphotransferase (PI (1-18:1, 2-16:1) MIPC-B (C26)) (EC 2.-.-.-), encoded by IPT1 [YDR072C]. PMID 18296751, 9368028.
- mannosylinositol phosphorylceramide B (C26) [Golgi] + 1-phosphatidyl-1D-myo-inositol (1-16:0, 2-18:1) [Golgi membrane] → inositol phosphomannosylinositol phosphoceramide B (C26) [Golgi] + diglyceride (1-16:0, 2-18:1) [Golgi membrane]. inositolphosphotransferase (PI (1-16:0, 2-18:1) MIPC-B (C26)) (EC 2.-.-.-), encoded by IPT1 [YDR072C]. PMID 18296751, 9368028.
- mannosylinositol phosphorylceramide B (C26) [Golgi] + 1-phosphatidyl-1D-myo-inositol (1-16:1, 2-18:1) [Golgi membrane] → inositol phosphomannosylinositol phosphoceramide B (C26) [Golgi] + diglyceride (1-16:1, 2-18:1) [Golgi membrane]. inositolphosphotransferase (PI (1-16:1, 2-18:1) MIPC-B (C26)) (EC 2.-.-.-), encoded by IPT1 [YDR072C]. PMID 18296751, 9368028.
- mannosylinositol phosphorylceramide B (C26) [Golgi] + 1-phosphatidyl-1D-myo-inositol (1-18:0, 2-18:1) [Golgi membrane] → inositol phosphomannosylinositol phosphoceramide B (C26) [Golgi] + diglyceride (1-18:0, 2-18:1) [Golgi membrane]. inositolphosphotransferase (PI (1-18:0, 2-18:1) MIPC-B (C26)) (EC 2.-.-.-), encoded by IPT1 [YDR072C]. PMID 18296751, 9368028.
- mannosylinositol phosphorylceramide B (C26) [Golgi] + 1-phosphatidyl-1D-myo-inositol (1-18:1, 2-18:1) [Golgi membrane] → inositol phosphomannosylinositol phosphoceramide B (C26) [Golgi] + diglyceride (1-18:1, 2-18:1) [Golgi membrane]. inositolphosphotransferase (PI (1-18:1, 2-18:1) MIPC-B (C26)) (EC 2.-.-.-), encoded by IPT1 [YDR072C]. PMID 18296751, 9368028.
- ceramide-2 (C26) [Golgi] + 1-phosphatidyl-1D-myo-inositol (1-16:1, 2-16:1) [Golgi membrane] → inositol-P-ceramide B (C26) [Golgi] + diglyceride (1-16:1, 2-16:1) [Golgi membrane]. IPC synthase (PI (1-16:1, 2-16:1) ceramide-2 (C26)) (EC 2.-.-.-), encoded by KEI1 [YDR367W] and AUR1 [YKL004W]. PMID 18296751, 9092515.
- ceramide-2 (C26) [Golgi] + 1-phosphatidyl-1D-myo-inositol (1-18:0, 2-16:1) [Golgi membrane] → inositol-P-ceramide B (C26) [Golgi] + diglyceride (1-18:0, 2-16:1) [Golgi membrane]. IPC synthase (PI (1-18:0, 2-16:1) ceramide-2 (C26)) (EC 2.-.-.-), encoded by KEI1 [YDR367W] and AUR1 [YKL004W]. PMID 18296751, 9092515.
- ceramide-2 (C26) [Golgi] + 1-phosphatidyl-1D-myo-inositol (1-18:1, 2-16:1) [Golgi membrane] → inositol-P-ceramide B (C26) [Golgi] + diglyceride (1-18:1, 2-16:1) [Golgi membrane]. IPC synthase (PI (1-18:1, 2-16:1) ceramide-2 (C26)) (EC 2.-.-.-), encoded by KEI1 [YDR367W] and AUR1 [YKL004W]. PMID 18296751, 9092515.
- ceramide-2 (C26) [Golgi] + 1-phosphatidyl-1D-myo-inositol (1-16:0, 2-18:1) [Golgi membrane] → inositol-P-ceramide B (C26) [Golgi] + diglyceride (1-16:0, 2-18:1) [Golgi membrane]. IPC synthase (PI (1-16:0, 2-18:1) ceramide-2 (C26)) (EC 2.-.-.-), encoded by KEI1 [YDR367W] and AUR1 [YKL004W]. PMID 18296751, 9092515.
- ceramide-2 (C26) [Golgi] + 1-phosphatidyl-1D-myo-inositol (1-16:1, 2-18:1) [Golgi membrane] → inositol-P-ceramide B (C26) [Golgi] + diglyceride (1-16:1, 2-18:1) [Golgi membrane]. IPC synthase (PI (1-16:1, 2-18:1) ceramide-2 (C26)) (EC 2.-.-.-), encoded by KEI1 [YDR367W] and AUR1 [YKL004W]. PMID 18296751, 9092515.
- ceramide-2 (C26) [Golgi] + 1-phosphatidyl-1D-myo-inositol (1-18:0, 2-18:1) [Golgi membrane] → inositol-P-ceramide B (C26) [Golgi] + diglyceride (1-18:0, 2-18:1) [Golgi membrane]. IPC synthase (PI (1-18:0, 2-18:1) ceramide-2 (C26)) (EC 2.-.-.-), encoded by KEI1 [YDR367W] and AUR1 [YKL004W]. PMID 18296751, 9092515.
- ceramide-2 (C26) [Golgi] + 1-phosphatidyl-1D-myo-inositol (1-18:1, 2-18:1) [Golgi membrane] → inositol-P-ceramide B (C26) [Golgi] + diglyceride (1-18:1, 2-18:1) [Golgi membrane]. IPC synthase (PI (1-18:1, 2-18:1) ceramide-2 (C26)) (EC 2.-.-.-), encoded by KEI1 [YDR367W] and AUR1 [YKL004W]. PMID 18296751, 9092515.
- ceramide-3 (C24) [Golgi] + 1-phosphatidyl-1D-myo-inositol (1-16:0, 2-16:1) [Golgi membrane] → inositol-P-ceramide C (C24) [Golgi] + diglyceride (1-16:0, 2-16:1) [Golgi membrane]. IPC synthase (PI (1-16:0, 2-16:1) ceramide-3 (C24)) (EC 2.-.-.-), encoded by KEI1 [YDR367W] and AUR1 [YKL004W]. PMID 18296751, 9092515.
- GDP-alpha-D-mannose + inositol-P-ceramide C (C24) → GDP + H+ + mannosylinositol phosphorylceramide C (C24) in the Golgi. MIPC synthase (EC 2.-.-.-, 2.4.-.-), encoded by (CSG2 [YBR036C] and CSH1 [YBR161W]) or (CSG2 [YBR036C] and SUR1 [YPL057C]). PMID 12954640, 18296751. model.S(604,603) curated (PR #222)
- mannosylinositol phosphorylceramide C (C24) [Golgi] + 1-phosphatidyl-1D-myo-inositol (1-16:0, 2-16:1) [Golgi membrane] → inositol phosphomannosylinositol phosphoceramide C (C24) [Golgi] + diglyceride (1-16:0, 2-16:1) [Golgi membrane]. inositolphosphotransferase (PI (1-16:0, 2-16:1) MIPC-C (C24)) (EC 2.-.-.-), encoded by IPT1 [YDR072C]. PMID 18296751, 9368028.
- mannosylinositol phosphorylceramide C (C24) [Golgi] + 1-phosphatidyl-1D-myo-inositol (1-16:1, 2-16:1) [Golgi membrane] → inositol phosphomannosylinositol phosphoceramide C (C24) [Golgi] + diglyceride (1-16:1, 2-16:1) [Golgi membrane]. inositolphosphotransferase (PI (1-16:1, 2-16:1) MIPC-C (C24)) (EC 2.-.-.-), encoded by IPT1 [YDR072C]. PMID 18296751, 9368028.
- mannosylinositol phosphorylceramide C (C24) [Golgi] + 1-phosphatidyl-1D-myo-inositol (1-18:0, 2-16:1) [Golgi membrane] → inositol phosphomannosylinositol phosphoceramide C (C24) [Golgi] + diglyceride (1-18:0, 2-16:1) [Golgi membrane]. inositolphosphotransferase (PI (1-18:0, 2-16:1) MIPC-C (C24)) (EC 2.-.-.-), encoded by IPT1 [YDR072C]. PMID 18296751, 9368028.
- mannosylinositol phosphorylceramide C (C24) [Golgi] + 1-phosphatidyl-1D-myo-inositol (1-18:1, 2-16:1) [Golgi membrane] → inositol phosphomannosylinositol phosphoceramide C (C24) [Golgi] + diglyceride (1-18:1, 2-16:1) [Golgi membrane]. inositolphosphotransferase (PI (1-18:1, 2-16:1) MIPC-C (C24)) (EC 2.-.-.-), encoded by IPT1 [YDR072C]. PMID 18296751, 9368028.
- mannosylinositol phosphorylceramide C (C24) [Golgi] + 1-phosphatidyl-1D-myo-inositol (1-16:0, 2-18:1) [Golgi membrane] → inositol phosphomannosylinositol phosphoceramide C (C24) [Golgi] + diglyceride (1-16:0, 2-18:1) [Golgi membrane]. inositolphosphotransferase (PI (1-16:0, 2-18:1) MIPC-C (C24)) (EC 2.-.-.-), encoded by IPT1 [YDR072C]. PMID 18296751, 9368028.
- mannosylinositol phosphorylceramide C (C24) [Golgi] + 1-phosphatidyl-1D-myo-inositol (1-16:1, 2-18:1) [Golgi membrane] → inositol phosphomannosylinositol phosphoceramide C (C24) [Golgi] + diglyceride (1-16:1, 2-18:1) [Golgi membrane]. inositolphosphotransferase (PI (1-16:1, 2-18:1) MIPC-C (C24)) (EC 2.-.-.-), encoded by IPT1 [YDR072C]. PMID 18296751, 9368028.
- mannosylinositol phosphorylceramide C (C24) [Golgi] + 1-phosphatidyl-1D-myo-inositol (1-18:0, 2-18:1) [Golgi membrane] → inositol phosphomannosylinositol phosphoceramide C (C24) [Golgi] + diglyceride (1-18:0, 2-18:1) [Golgi membrane]. inositolphosphotransferase (PI (1-18:0, 2-18:1) MIPC-C (C24)) (EC 2.-.-.-), encoded by IPT1 [YDR072C]. PMID 18296751, 9368028.
- mannosylinositol phosphorylceramide C (C24) [Golgi] + 1-phosphatidyl-1D-myo-inositol (1-18:1, 2-18:1) [Golgi membrane] → inositol phosphomannosylinositol phosphoceramide C (C24) [Golgi] + diglyceride (1-18:1, 2-18:1) [Golgi membrane]. inositolphosphotransferase (PI (1-18:1, 2-18:1) MIPC-C (C24)) (EC 2.-.-.-), encoded by IPT1 [YDR072C]. PMID 18296751, 9368028.
- ceramide-3 (C24) [Golgi] + 1-phosphatidyl-1D-myo-inositol (1-16:1, 2-16:1) [Golgi membrane] → inositol-P-ceramide C (C24) [Golgi] + diglyceride (1-16:1, 2-16:1) [Golgi membrane]. IPC synthase (PI (1-16:1, 2-16:1) ceramide-3 (C24)) (EC 2.-.-.-), encoded by KEI1 [YDR367W] and AUR1 [YKL004W]. PMID 18296751, 9092515.
- ceramide-3 (C24) [Golgi] + 1-phosphatidyl-1D-myo-inositol (1-18:0, 2-16:1) [Golgi membrane] → inositol-P-ceramide C (C24) [Golgi] + diglyceride (1-18:0, 2-16:1) [Golgi membrane]. IPC synthase (PI (1-18:0, 2-16:1) ceramide-3 (C24)) (EC 2.-.-.-), encoded by KEI1 [YDR367W] and AUR1 [YKL004W]. PMID 18296751, 9092515.
- ceramide-3 (C24) [Golgi] + 1-phosphatidyl-1D-myo-inositol (1-18:1, 2-16:1) [Golgi membrane] → inositol-P-ceramide C (C24) [Golgi] + diglyceride (1-18:1, 2-16:1) [Golgi membrane]. IPC synthase (PI (1-18:1, 2-16:1) ceramide-3 (C24)) (EC 2.-.-.-), encoded by KEI1 [YDR367W] and AUR1 [YKL004W]. PMID 18296751, 9092515.
- ceramide-3 (C24) [Golgi] + 1-phosphatidyl-1D-myo-inositol (1-16:0, 2-18:1) [Golgi membrane] → inositol-P-ceramide C (C24) [Golgi] + diglyceride (1-16:0, 2-18:1) [Golgi membrane]. IPC synthase (PI (1-16:0, 2-18:1) ceramide-3 (C24)) (EC 2.-.-.-), encoded by KEI1 [YDR367W] and AUR1 [YKL004W]. PMID 18296751, 9092515.
- ceramide-3 (C24) [Golgi] + 1-phosphatidyl-1D-myo-inositol (1-16:1, 2-18:1) [Golgi membrane] → inositol-P-ceramide C (C24) [Golgi] + diglyceride (1-16:1, 2-18:1) [Golgi membrane]. IPC synthase (PI (1-16:1, 2-18:1) ceramide-3 (C24)) (EC 2.-.-.-), encoded by KEI1 [YDR367W] and AUR1 [YKL004W]. PMID 18296751, 9092515.
- ceramide-3 (C24) [Golgi] + 1-phosphatidyl-1D-myo-inositol (1-18:0, 2-18:1) [Golgi membrane] → inositol-P-ceramide C (C24) [Golgi] + diglyceride (1-18:0, 2-18:1) [Golgi membrane]. IPC synthase (PI (1-18:0, 2-18:1) ceramide-3 (C24)) (EC 2.-.-.-), encoded by KEI1 [YDR367W] and AUR1 [YKL004W]. PMID 18296751, 9092515.
- ceramide-3 (C24) [Golgi] + 1-phosphatidyl-1D-myo-inositol (1-18:1, 2-18:1) [Golgi membrane] → inositol-P-ceramide C (C24) [Golgi] + diglyceride (1-18:1, 2-18:1) [Golgi membrane]. IPC synthase (PI (1-18:1, 2-18:1) ceramide-3 (C24)) (EC 2.-.-.-), encoded by KEI1 [YDR367W] and AUR1 [YKL004W]. PMID 18296751, 9092515.
- ceramide-3 (C26) [Golgi] + 1-phosphatidyl-1D-myo-inositol (1-16:0, 2-16:1) [Golgi membrane] → inositol-P-ceramide C (C26) [Golgi] + diglyceride (1-16:0, 2-16:1) [Golgi membrane]. IPC synthase (PI (1-16:0, 2-16:1) ceramide-3 (C26)) (EC 2.-.-.-), encoded by KEI1 [YDR367W] and AUR1 [YKL004W]. PMID 18296751, 9092515.
- GDP-alpha-D-mannose + inositol-P-ceramide C (C26) → GDP + H+ + mannosylinositol phosphorylceramide C (C26) in the Golgi. MIPC synthase (EC 2.-.-.-, 2.4.-.-), encoded by (CSG2 [YBR036C] and CSH1 [YBR161W]) or (CSG2 [YBR036C] and SUR1 [YPL057C]). PMID 12954640, 18296751. model.S(604,604) curated (PR #222)
- mannosylinositol phosphorylceramide C (C26) [Golgi] + 1-phosphatidyl-1D-myo-inositol (1-16:0, 2-16:1) [Golgi membrane] → inositol phosphomannosylinositol phosphoceramide C (C26) [Golgi] + diglyceride (1-16:0, 2-16:1) [Golgi membrane]. inositolphosphotransferase (PI (1-16:0, 2-16:1) MIPC-C (C26)) (EC 2.-.-.-), encoded by IPT1 [YDR072C]. PMID 18296751, 9368028.
- mannosylinositol phosphorylceramide C (C26) [Golgi] + 1-phosphatidyl-1D-myo-inositol (1-16:1, 2-16:1) [Golgi membrane] → inositol phosphomannosylinositol phosphoceramide C (C26) [Golgi] + diglyceride (1-16:1, 2-16:1) [Golgi membrane]. inositolphosphotransferase (PI (1-16:1, 2-16:1) MIPC-C (C26)) (EC 2.-.-.-), encoded by IPT1 [YDR072C]. PMID 18296751, 9368028.
- mannosylinositol phosphorylceramide C (C26) [Golgi] + 1-phosphatidyl-1D-myo-inositol (1-18:0, 2-16:1) [Golgi membrane] → inositol phosphomannosylinositol phosphoceramide C (C26) [Golgi] + diglyceride (1-18:0, 2-16:1) [Golgi membrane]. inositolphosphotransferase (PI (1-18:0, 2-16:1) MIPC-C (C26)) (EC 2.-.-.-), encoded by IPT1 [YDR072C]. PMID 18296751, 9368028.
- mannosylinositol phosphorylceramide C (C26) [Golgi] + 1-phosphatidyl-1D-myo-inositol (1-18:1, 2-16:1) [Golgi membrane] → inositol phosphomannosylinositol phosphoceramide C (C26) [Golgi] + diglyceride (1-18:1, 2-16:1) [Golgi membrane]. inositolphosphotransferase (PI (1-18:1, 2-16:1) MIPC-C (C26)) (EC 2.-.-.-), encoded by IPT1 [YDR072C]. PMID 18296751, 9368028.
- mannosylinositol phosphorylceramide C (C26) [Golgi] + 1-phosphatidyl-1D-myo-inositol (1-16:0, 2-18:1) [Golgi membrane] → inositol phosphomannosylinositol phosphoceramide C (C26) [Golgi] + diglyceride (1-16:0, 2-18:1) [Golgi membrane]. inositolphosphotransferase (PI (1-16:0, 2-18:1) MIPC-C (C26)) (EC 2.-.-.-), encoded by IPT1 [YDR072C]. PMID 18296751, 9368028.
- mannosylinositol phosphorylceramide C (C26) [Golgi] + 1-phosphatidyl-1D-myo-inositol (1-16:1, 2-18:1) [Golgi membrane] → inositol phosphomannosylinositol phosphoceramide C (C26) [Golgi] + diglyceride (1-16:1, 2-18:1) [Golgi membrane]. inositolphosphotransferase (PI (1-16:1, 2-18:1) MIPC-C (C26)) (EC 2.-.-.-), encoded by IPT1 [YDR072C]. PMID 18296751, 9368028.
- mannosylinositol phosphorylceramide C (C26) [Golgi] + 1-phosphatidyl-1D-myo-inositol (1-18:0, 2-18:1) [Golgi membrane] → inositol phosphomannosylinositol phosphoceramide C (C26) [Golgi] + diglyceride (1-18:0, 2-18:1) [Golgi membrane]. inositolphosphotransferase (PI (1-18:0, 2-18:1) MIPC-C (C26)) (EC 2.-.-.-), encoded by IPT1 [YDR072C]. PMID 18296751, 9368028.
- mannosylinositol phosphorylceramide C (C26) [Golgi] + 1-phosphatidyl-1D-myo-inositol (1-18:1, 2-18:1) [Golgi membrane] → inositol phosphomannosylinositol phosphoceramide C (C26) [Golgi] + diglyceride (1-18:1, 2-18:1) [Golgi membrane]. inositolphosphotransferase (PI (1-18:1, 2-18:1) MIPC-C (C26)) (EC 2.-.-.-), encoded by IPT1 [YDR072C]. PMID 18296751, 9368028.
- ceramide-3 (C26) [Golgi] + 1-phosphatidyl-1D-myo-inositol (1-16:1, 2-16:1) [Golgi membrane] → inositol-P-ceramide C (C26) [Golgi] + diglyceride (1-16:1, 2-16:1) [Golgi membrane]. IPC synthase (PI (1-16:1, 2-16:1) ceramide-3 (C26)) (EC 2.-.-.-), encoded by KEI1 [YDR367W] and AUR1 [YKL004W]. PMID 18296751, 9092515.
- ceramide-3 (C26) [Golgi] + 1-phosphatidyl-1D-myo-inositol (1-18:0, 2-16:1) [Golgi membrane] → inositol-P-ceramide C (C26) [Golgi] + diglyceride (1-18:0, 2-16:1) [Golgi membrane]. IPC synthase (PI (1-18:0, 2-16:1) ceramide-3 (C26)) (EC 2.-.-.-), encoded by KEI1 [YDR367W] and AUR1 [YKL004W]. PMID 18296751, 9092515.
- ceramide-3 (C26) [Golgi] + 1-phosphatidyl-1D-myo-inositol (1-18:1, 2-16:1) [Golgi membrane] → inositol-P-ceramide C (C26) [Golgi] + diglyceride (1-18:1, 2-16:1) [Golgi membrane]. IPC synthase (PI (1-18:1, 2-16:1) ceramide-3 (C26)) (EC 2.-.-.-), encoded by KEI1 [YDR367W] and AUR1 [YKL004W]. PMID 18296751, 9092515.
- ceramide-3 (C26) [Golgi] + 1-phosphatidyl-1D-myo-inositol (1-16:0, 2-18:1) [Golgi membrane] → inositol-P-ceramide C (C26) [Golgi] + diglyceride (1-16:0, 2-18:1) [Golgi membrane]. IPC synthase (PI (1-16:0, 2-18:1) ceramide-3 (C26)) (EC 2.-.-.-), encoded by KEI1 [YDR367W] and AUR1 [YKL004W]. PMID 18296751, 9092515.
- ceramide-3 (C26) [Golgi] + 1-phosphatidyl-1D-myo-inositol (1-16:1, 2-18:1) [Golgi membrane] → inositol-P-ceramide C (C26) [Golgi] + diglyceride (1-16:1, 2-18:1) [Golgi membrane]. IPC synthase (PI (1-16:1, 2-18:1) ceramide-3 (C26)) (EC 2.-.-.-), encoded by KEI1 [YDR367W] and AUR1 [YKL004W]. PMID 18296751, 9092515.
- ceramide-3 (C26) [Golgi] + 1-phosphatidyl-1D-myo-inositol (1-18:0, 2-18:1) [Golgi membrane] → inositol-P-ceramide C (C26) [Golgi] + diglyceride (1-18:0, 2-18:1) [Golgi membrane]. IPC synthase (PI (1-18:0, 2-18:1) ceramide-3 (C26)) (EC 2.-.-.-), encoded by KEI1 [YDR367W] and AUR1 [YKL004W]. PMID 18296751, 9092515.
- ceramide-3 (C26) [Golgi] + 1-phosphatidyl-1D-myo-inositol (1-18:1, 2-18:1) [Golgi membrane] → inositol-P-ceramide C (C26) [Golgi] + diglyceride (1-18:1, 2-18:1) [Golgi membrane]. IPC synthase (PI (1-18:1, 2-18:1) ceramide-3 (C26)) (EC 2.-.-.-), encoded by KEI1 [YDR367W] and AUR1 [YKL004W]. PMID 18296751, 9092515.
- ceramide-4 (C24) [Golgi] + 1-phosphatidyl-1D-myo-inositol (1-16:0, 2-16:1) [Golgi membrane] → inositol-P-ceramide D (C24) [Golgi] + diglyceride (1-16:0, 2-16:1) [Golgi membrane]. IPC synthase (PI (1-16:0, 2-16:1) ceramide-4 (C24)) (EC 2.-.-.-), encoded by KEI1 [YDR367W] and AUR1 [YKL004W]. PMID 18296751, 9092515.
- GDP-alpha-D-mannose + inositol-P-ceramide D (C24) → GDP + H+ + mannosylinositol phosphorylceramide D (C24) in the Golgi. MIPC synthase (EC 2.-.-.-, 2.4.-.-), encoded by (CSG2 [YBR036C] and CSH1 [YBR161W]) or (CSG2 [YBR036C] and SUR1 [YPL057C]). PMID 12954640, 18296751. model.S(604,605) curated (PR #222)
- mannosylinositol phosphorylceramide D (C24) [Golgi] + 1-phosphatidyl-1D-myo-inositol (1-16:0, 2-16:1) [Golgi membrane] → inositol phosphomannosylinositol phosphoceramide D (C24) [Golgi] + diglyceride (1-16:0, 2-16:1) [Golgi membrane]. inositolphosphotransferase (PI (1-16:0, 2-16:1) MIPC-D (C24)) (EC 2.-.-.-), encoded by IPT1 [YDR072C]. PMID 18296751, 9368028.
- mannosylinositol phosphorylceramide D (C24) [Golgi] + 1-phosphatidyl-1D-myo-inositol (1-16:1, 2-16:1) [Golgi membrane] → inositol phosphomannosylinositol phosphoceramide D (C24) [Golgi] + diglyceride (1-16:1, 2-16:1) [Golgi membrane]. inositolphosphotransferase (PI (1-16:1, 2-16:1) MIPC-D (C24)) (EC 2.-.-.-), encoded by IPT1 [YDR072C]. PMID 18296751, 9368028.
- mannosylinositol phosphorylceramide D (C24) [Golgi] + 1-phosphatidyl-1D-myo-inositol (1-18:0, 2-16:1) [Golgi membrane] → inositol phosphomannosylinositol phosphoceramide D (C24) [Golgi] + diglyceride (1-18:0, 2-16:1) [Golgi membrane]. inositolphosphotransferase (PI (1-18:0, 2-16:1) MIPC-D (C24)) (EC 2.-.-.-), encoded by IPT1 [YDR072C]. PMID 18296751, 9368028.
- mannosylinositol phosphorylceramide D (C24) [Golgi] + 1-phosphatidyl-1D-myo-inositol (1-18:1, 2-16:1) [Golgi membrane] → inositol phosphomannosylinositol phosphoceramide D (C24) [Golgi] + diglyceride (1-18:1, 2-16:1) [Golgi membrane]. inositolphosphotransferase (PI (1-18:1, 2-16:1) MIPC-D (C24)) (EC 2.-.-.-), encoded by IPT1 [YDR072C]. PMID 18296751, 9368028.
- mannosylinositol phosphorylceramide D (C24) [Golgi] + 1-phosphatidyl-1D-myo-inositol (1-16:0, 2-18:1) [Golgi membrane] → inositol phosphomannosylinositol phosphoceramide D (C24) [Golgi] + diglyceride (1-16:0, 2-18:1) [Golgi membrane]. inositolphosphotransferase (PI (1-16:0, 2-18:1) MIPC-D (C24)) (EC 2.-.-.-), encoded by IPT1 [YDR072C]. PMID 18296751, 9368028.
- mannosylinositol phosphorylceramide D (C24) [Golgi] + 1-phosphatidyl-1D-myo-inositol (1-16:1, 2-18:1) [Golgi membrane] → inositol phosphomannosylinositol phosphoceramide D (C24) [Golgi] + diglyceride (1-16:1, 2-18:1) [Golgi membrane]. inositolphosphotransferase (PI (1-16:1, 2-18:1) MIPC-D (C24)) (EC 2.-.-.-), encoded by IPT1 [YDR072C]. PMID 18296751, 9368028.
- mannosylinositol phosphorylceramide D (C24) [Golgi] + 1-phosphatidyl-1D-myo-inositol (1-18:0, 2-18:1) [Golgi membrane] → inositol phosphomannosylinositol phosphoceramide D (C24) [Golgi] + diglyceride (1-18:0, 2-18:1) [Golgi membrane]. inositolphosphotransferase (PI (1-18:0, 2-18:1) MIPC-D (C24)) (EC 2.-.-.-), encoded by IPT1 [YDR072C]. PMID 18296751, 9368028.
- mannosylinositol phosphorylceramide D (C24) [Golgi] + 1-phosphatidyl-1D-myo-inositol (1-18:1, 2-18:1) [Golgi membrane] → inositol phosphomannosylinositol phosphoceramide D (C24) [Golgi] + diglyceride (1-18:1, 2-18:1) [Golgi membrane]. inositolphosphotransferase (PI (1-18:1, 2-18:1) MIPC-D (C24)) (EC 2.-.-.-), encoded by IPT1 [YDR072C]. PMID 18296751, 9368028.
- ceramide-4 (C24) [Golgi] + 1-phosphatidyl-1D-myo-inositol (1-16:1, 2-16:1) [Golgi membrane] → inositol-P-ceramide D (C24) [Golgi] + diglyceride (1-16:1, 2-16:1) [Golgi membrane]. IPC synthase (PI (1-16:1, 2-16:1) ceramide-4 (C24)) (EC 2.-.-.-), encoded by KEI1 [YDR367W] and AUR1 [YKL004W]. PMID 18296751, 9092515.
- ceramide-4 (C24) [Golgi] + 1-phosphatidyl-1D-myo-inositol (1-18:0, 2-16:1) [Golgi membrane] → inositol-P-ceramide D (C24) [Golgi] + diglyceride (1-18:0, 2-16:1) [Golgi membrane]. IPC synthase (PI (1-18:0, 2-16:1) ceramide-4 (C24)) (EC 2.-.-.-), encoded by KEI1 [YDR367W] and AUR1 [YKL004W]. PMID 18296751, 9092515.
- ceramide-4 (C24) [Golgi] + 1-phosphatidyl-1D-myo-inositol (1-18:1, 2-16:1) [Golgi membrane] → inositol-P-ceramide D (C24) [Golgi] + diglyceride (1-18:1, 2-16:1) [Golgi membrane]. IPC synthase (PI (1-18:1, 2-16:1) ceramide-4 (C24)) (EC 2.-.-.-), encoded by KEI1 [YDR367W] and AUR1 [YKL004W]. PMID 18296751, 9092515.
- ceramide-4 (C24) [Golgi] + 1-phosphatidyl-1D-myo-inositol (1-16:0, 2-18:1) [Golgi membrane] → inositol-P-ceramide D (C24) [Golgi] + diglyceride (1-16:0, 2-18:1) [Golgi membrane]. IPC synthase (PI (1-16:0, 2-18:1) ceramide-4 (C24)) (EC 2.-.-.-), encoded by KEI1 [YDR367W] and AUR1 [YKL004W]. PMID 18296751, 9092515.
- ceramide-4 (C24) [Golgi] + 1-phosphatidyl-1D-myo-inositol (1-16:1, 2-18:1) [Golgi membrane] → inositol-P-ceramide D (C24) [Golgi] + diglyceride (1-16:1, 2-18:1) [Golgi membrane]. IPC synthase (PI (1-16:1, 2-18:1) ceramide-4 (C24)) (EC 2.-.-.-), encoded by KEI1 [YDR367W] and AUR1 [YKL004W]. PMID 18296751, 9092515.
- ceramide-4 (C24) [Golgi] + 1-phosphatidyl-1D-myo-inositol (1-18:0, 2-18:1) [Golgi membrane] → inositol-P-ceramide D (C24) [Golgi] + diglyceride (1-18:0, 2-18:1) [Golgi membrane]. IPC synthase (PI (1-18:0, 2-18:1) ceramide-4 (C24)) (EC 2.-.-.-), encoded by KEI1 [YDR367W] and AUR1 [YKL004W]. PMID 18296751, 9092515.
- ceramide-4 (C24) [Golgi] + 1-phosphatidyl-1D-myo-inositol (1-18:1, 2-18:1) [Golgi membrane] → inositol-P-ceramide D (C24) [Golgi] + diglyceride (1-18:1, 2-18:1) [Golgi membrane]. IPC synthase (PI (1-18:1, 2-18:1) ceramide-4 (C24)) (EC 2.-.-.-), encoded by KEI1 [YDR367W] and AUR1 [YKL004W]. PMID 18296751, 9092515.
- ceramide-4 (C26) [Golgi] + 1-phosphatidyl-1D-myo-inositol (1-16:0, 2-16:1) [Golgi membrane] → inositol-P-ceramide D (C26) [Golgi] + diglyceride (1-16:0, 2-16:1) [Golgi membrane]. IPC synthase (PI (1-16:0, 2-16:1) ceramide-4 (C26)) (EC 2.-.-.-), encoded by KEI1 [YDR367W] and AUR1 [YKL004W]. PMID 18296751, 9092515.
- GDP-alpha-D-mannose + inositol-P-ceramide D (C26) → GDP + H+ + mannosylinositol phosphorylceramide D (C26) in the Golgi. MIPC synthase (EC 2.-.-.-, 2.4.-.-), encoded by (CSG2 [YBR036C] and CSH1 [YBR161W]) or (CSG2 [YBR036C] and SUR1 [YPL057C]). PMID 12954640, 18296751. model.S(604,606) curated (PR #222)
- mannosylinositol phosphorylceramide D (C26) [Golgi] + 1-phosphatidyl-1D-myo-inositol (1-16:0, 2-16:1) [Golgi membrane] → inositol phosphomannosylinositol phosphoceramide D (C26) [Golgi] + diglyceride (1-16:0, 2-16:1) [Golgi membrane]. inositolphosphotransferase (PI (1-16:0, 2-16:1) MIPC-D (C26)) (EC 2.-.-.-), encoded by IPT1 [YDR072C]. PMID 18296751, 9368028.
- mannosylinositol phosphorylceramide D (C26) [Golgi] + 1-phosphatidyl-1D-myo-inositol (1-16:1, 2-16:1) [Golgi membrane] → inositol phosphomannosylinositol phosphoceramide D (C26) [Golgi] + diglyceride (1-16:1, 2-16:1) [Golgi membrane]. inositolphosphotransferase (PI (1-16:1, 2-16:1) MIPC-D (C26)) (EC 2.-.-.-), encoded by IPT1 [YDR072C]. PMID 18296751, 9368028.
- mannosylinositol phosphorylceramide D (C26) [Golgi] + 1-phosphatidyl-1D-myo-inositol (1-18:0, 2-16:1) [Golgi membrane] → inositol phosphomannosylinositol phosphoceramide D (C26) [Golgi] + diglyceride (1-18:0, 2-16:1) [Golgi membrane]. inositolphosphotransferase (PI (1-18:0, 2-16:1) MIPC-D (C26)) (EC 2.-.-.-), encoded by IPT1 [YDR072C]. PMID 18296751, 9368028.
- mannosylinositol phosphorylceramide D (C26) [Golgi] + 1-phosphatidyl-1D-myo-inositol (1-18:1, 2-16:1) [Golgi membrane] → inositol phosphomannosylinositol phosphoceramide D (C26) [Golgi] + diglyceride (1-18:1, 2-16:1) [Golgi membrane]. inositolphosphotransferase (PI (1-18:1, 2-16:1) MIPC-D (C26)) (EC 2.-.-.-), encoded by IPT1 [YDR072C]. PMID 18296751, 9368028.
- mannosylinositol phosphorylceramide D (C26) [Golgi] + 1-phosphatidyl-1D-myo-inositol (1-16:0, 2-18:1) [Golgi membrane] → inositol phosphomannosylinositol phosphoceramide D (C26) [Golgi] + diglyceride (1-16:0, 2-18:1) [Golgi membrane]. inositolphosphotransferase (PI (1-16:0, 2-18:1) MIPC-D (C26)) (EC 2.-.-.-), encoded by IPT1 [YDR072C]. PMID 18296751, 9368028.
- mannosylinositol phosphorylceramide D (C26) [Golgi] + 1-phosphatidyl-1D-myo-inositol (1-16:1, 2-18:1) [Golgi membrane] → inositol phosphomannosylinositol phosphoceramide D (C26) [Golgi] + diglyceride (1-16:1, 2-18:1) [Golgi membrane]. inositolphosphotransferase (PI (1-16:1, 2-18:1) MIPC-D (C26)) (EC 2.-.-.-), encoded by IPT1 [YDR072C]. PMID 18296751, 9368028.
- mannosylinositol phosphorylceramide D (C26) [Golgi] + 1-phosphatidyl-1D-myo-inositol (1-18:0, 2-18:1) [Golgi membrane] → inositol phosphomannosylinositol phosphoceramide D (C26) [Golgi] + diglyceride (1-18:0, 2-18:1) [Golgi membrane]. inositolphosphotransferase (PI (1-18:0, 2-18:1) MIPC-D (C26)) (EC 2.-.-.-), encoded by IPT1 [YDR072C]. PMID 18296751, 9368028.
- mannosylinositol phosphorylceramide D (C26) [Golgi] + 1-phosphatidyl-1D-myo-inositol (1-18:1, 2-18:1) [Golgi membrane] → inositol phosphomannosylinositol phosphoceramide D (C26) [Golgi] + diglyceride (1-18:1, 2-18:1) [Golgi membrane]. inositolphosphotransferase (PI (1-18:1, 2-18:1) MIPC-D (C26)) (EC 2.-.-.-), encoded by IPT1 [YDR072C]. PMID 18296751, 9368028.
- ceramide-4 (C26) [Golgi] + 1-phosphatidyl-1D-myo-inositol (1-16:1, 2-16:1) [Golgi membrane] → inositol-P-ceramide D (C26) [Golgi] + diglyceride (1-16:1, 2-16:1) [Golgi membrane]. IPC synthase (PI (1-16:1, 2-16:1) ceramide-4 (C26)) (EC 2.-.-.-), encoded by KEI1 [YDR367W] and AUR1 [YKL004W]. PMID 18296751, 9092515.
- ceramide-4 (C26) [Golgi] + 1-phosphatidyl-1D-myo-inositol (1-18:0, 2-16:1) [Golgi membrane] → inositol-P-ceramide D (C26) [Golgi] + diglyceride (1-18:0, 2-16:1) [Golgi membrane]. IPC synthase (PI (1-18:0, 2-16:1) ceramide-4 (C26)) (EC 2.-.-.-), encoded by KEI1 [YDR367W] and AUR1 [YKL004W]. PMID 18296751, 9092515.
- ceramide-4 (C26) [Golgi] + 1-phosphatidyl-1D-myo-inositol (1-18:1, 2-16:1) [Golgi membrane] → inositol-P-ceramide D (C26) [Golgi] + diglyceride (1-18:1, 2-16:1) [Golgi membrane]. IPC synthase (PI (1-18:1, 2-16:1) ceramide-4 (C26)) (EC 2.-.-.-), encoded by KEI1 [YDR367W] and AUR1 [YKL004W]. PMID 18296751, 9092515.
- ceramide-4 (C26) [Golgi] + 1-phosphatidyl-1D-myo-inositol (1-16:0, 2-18:1) [Golgi membrane] → inositol-P-ceramide D (C26) [Golgi] + diglyceride (1-16:0, 2-18:1) [Golgi membrane]. IPC synthase (PI (1-16:0, 2-18:1) ceramide-4 (C26)) (EC 2.-.-.-), encoded by KEI1 [YDR367W] and AUR1 [YKL004W]. PMID 18296751, 9092515.
- ceramide-4 (C26) [Golgi] + 1-phosphatidyl-1D-myo-inositol (1-16:1, 2-18:1) [Golgi membrane] → inositol-P-ceramide D (C26) [Golgi] + diglyceride (1-16:1, 2-18:1) [Golgi membrane]. IPC synthase (PI (1-16:1, 2-18:1) ceramide-4 (C26)) (EC 2.-.-.-), encoded by KEI1 [YDR367W] and AUR1 [YKL004W]. PMID 18296751, 9092515.
- ceramide-4 (C26) [Golgi] + 1-phosphatidyl-1D-myo-inositol (1-18:0, 2-18:1) [Golgi membrane] → inositol-P-ceramide D (C26) [Golgi] + diglyceride (1-18:0, 2-18:1) [Golgi membrane]. IPC synthase (PI (1-18:0, 2-18:1) ceramide-4 (C26)) (EC 2.-.-.-), encoded by KEI1 [YDR367W] and AUR1 [YKL004W]. PMID 18296751, 9092515.
- ceramide-4 (C26) [Golgi] + 1-phosphatidyl-1D-myo-inositol (1-18:1, 2-18:1) [Golgi membrane] → inositol-P-ceramide D (C26) [Golgi] + diglyceride (1-18:1, 2-18:1) [Golgi membrane]. IPC synthase (PI (1-18:1, 2-18:1) ceramide-4 (C26)) (EC 2.-.-.-), encoded by KEI1 [YDR367W] and AUR1 [YKL004W]. PMID 18296751, 9092515.